Glycerolipid metabolism in Lacticaseibacillus casei
Subsystem of Lactobacillus casei BD-II (Tjmoutinho/Lactobacillus), a genome-scale metabolic model of Lacticaseibacillus casei. It holds 3 reactions and 5 genes.
The model file names no subsystems; reactions are grouped by the subsystem or pathway that their identifiers have in BiGG, VMH, KEGG or MetaCyc, so a group may be only a fragment of its pathway.

- NAD + Glycerol <-> NADH + H+ + Glycerone in the cytosol. glycerol:NAD+ 2-oxidoreductase (EC 1.1.1.6), encoded by 998820_._3_._peg_._3095 or 998820_._3_._peg_._3095.
- ATP + Glycerol <-> ADP + H+ + Glycerol-3-phosphate in the cytosol. ATP:glycerol 3-phosphotransferase (EC 2.7.1.30), encoded by 998820_._3_._peg_._2794 or 998820_._3_._peg_._707.
- NAD + Glycerol <-> NADH + H+ + D-Glyceraldehyde in the cytosol. Glycerol:NAD+ oxidoreductase (EC 1.1.1.-, 1.1.1.1, 1.1.1.21), encoded by 998820_._3_._peg_._2373 or 998820_._3_._peg_._825.

Genes: 998820_._3_._peg_._3095, 998820_._3_._peg_._2794, 998820_._3_._peg_._707, 998820_._3_._peg_._2373, 998820_._3_._peg_._825